One subsystem of 1400147.3 (emmamglass/ProbioticsAndWomensHealth), a genome-scale metabolic model of Enterobacter cloacae UCI 24: 9 reactions and 12 genes.
The model file names no subsystems; reactions are grouped by the subsystem or pathway that their identifiers have in BiGG, VMH, KEGG or MetaCyc, so a group may be only a fragment of its pathway.
Identifiers like kphy:AOZ06_24390 are KEGG genes, often of other species, which seem to stand in for this genome's matching genes.

1. 4-isopropenyl-7-methyloxepan-2-one lactonohydrolase, EC 3.1.1.83
   (4S,7R)-4-Isopropenyl-7-methyl-2-oxo-oxepanone + H2O -> (3S)-6-Hydroxy-3-isopropenyl-heptanoate + H+  (cytosol)
   Genes: kphy:AOZ06_24390 or lmoi:VV02_16325 or lmoi:VV02_08280 or mgk:FSB76_22210

2. limonene,NADPH:oxygen oxidoreductase, EC 1.14.13.107
   (+)-Limonene + NADPH + O2 + H+ -> Limonene oxide + H2O + NADP  (cytosol)
   Genes: gta:BCM27_22070 or ntd:EGO55_02800 or msa:Mycsm_05927

3. (S)-limonene,NADH:oxygen oxidoreductase, EC 1.14.13.107
   Limonene + NADH + O2 + H+ -> (4S)-Limonene-1,2-epoxide + H2O + NAD  (cytosol)
   Genes: gta:BCM27_22070 or ntd:EGO55_02800 or msa:Mycsm_05927

4. Limonene 1,2-Monooxygenase, EC 1.14.13.107
   NADH + O2 + H+ + (+)-Limonene -> H2O + NAD + Limonene oxide  (cytosol)
   Genes: gta:BCM27_22070 or ntd:EGO55_02800 or msa:Mycsm_05927

5. (S)-limonene,NADPH:oxygen oxidoreductase, EC 1.14.13.107
   NADPH + O2 + H+ + Limonene -> H2O + NADP + (4S)-Limonene-1,2-epoxide  (cytosol)
   Genes: gta:BCM27_22070 or ntd:EGO55_02800 or msa:Mycsm_05927

6. trans-2-Methyl-5-isopropylhexa-2,5-dienoyl-CoA hydro-lyase, EC 4.2.1.17
   trans-2-Methyl-5-isopropylhexa-2,5-dienoyl-CoA + H2O <-> 3-Hydroxy-2,6-dimethyl-5-methylene-heptanoyl-CoA  (cytosol)
   Genes: eno:ECENHK_21130 or ecln:ECNIH4_06905 or ecln:ECNIH4_12395

7. cis-2-Methyl-5-isopropylhexa-2,5-dienoyl-CoA hydro-lyase, EC 4.2.1.17
   cis-2-Methyl-5-isopropylhexa-2,5-dienoyl-CoA + H2O <-> 3-Hydroxy-2,6-dimethyl-5-methylene-heptanoyl-CoA  (cytosol)
   Genes: eno:ECENHK_21130 or ecln:ECNIH4_06905 or ecln:ECNIH4_12395

8. Perillyl-alcohol:NAD+ oxidoreductase, EC 1.1.1.144
   Perillyl alcohol + NAD <-> Perillaldehyde + NADH + H+  (cytosol)
   Genes: ag:AAC25032

9. Aldehyde:NAD+ oxidoreductase, EC 1.2.1.3
   Perillaldehyde + H2O + NAD <-> Perillic acid + NADH + 2 H+  (cytosol)
   Genes: ecln:ECNIH4_19990

Genes: ecln:ECNIH4_19990, kphy:AOZ06_24390, lmoi:VV02_16325, lmoi:VV02_08280, mgk:FSB76_22210, gta:BCM27_22070, ntd:EGO55_02800, msa:Mycsm_05927, eno:ECENHK_21130, ecln:ECNIH4_06905, ecln:ECNIH4_12395, ag:AAC25032

Subsystem: Limonene and pinene degradation